Glycine, serine and threonine metabolism in Saccharomyces cerevisiae S288C
Subsystem of The Consensus Genome-Scale Metabolic Model of Yeast (hongzhonglu/digital_cell_course), a genome-scale metabolic model of Saccharomyces cerevisiae S288C. It holds 33 reactions and 23 genes.

1. aspartate kinase (r_0215), EC 2.7.2.4
   ATP + L-aspartate -> 4-phospho-L-aspartate + ADP  (cytoplasm)
   Genes: HOM3 [YER052C]
   Evidence: PMID 9315655

2. aspartate-semialdehyde dehydrogenase (r_0219), EC 1.2.1.11
   4-phospho-L-aspartate + H+ + NADPH -> L-aspartate 4-semialdehyde + NADP(+) + phosphate  (cytoplasm)
   Genes: HOM2 [YDR158W]
   Evidence: PMID 2570346

3. homoserine dehydrogenase (NADH) (r_0546), EC 1.1.1.3
   H+ + L-aspartate 4-semialdehyde + NADH -> L-homoserine + NAD  (cytoplasm)
   Genes: HOM6 [YJR139C]
   Evidence: PMID 8500624, 11341914

4. homoserine kinase (r_0548), EC 2.7.1.39
   ATP + L-homoserine -> ADP + H+ + O-phospho-L-homoserine  (cytoplasm)
   Genes: THR1 [YHR025W]
   Evidence: PMID 8973190

5. threonine synthase (r_1041), EC 4.2.3.1
   H2O + O-phospho-L-homoserine -> L-threonine + phosphate  (cytoplasm)
   Genes: THR4 [YCR053W]
   Evidence: PMID 8082795

6. L-threonine deaminase (r_0692), EC 4.3.1.17, 4.3.1.19
   L-threonine -> 2-oxobutanoate + ammonium  (cytoplasm)
   Genes: CHA1 [YCL064C]
   Evidence: PMID 1628804

7. threonine aldolase (r_1040), EC 4.1.2.48
   L-threonine -> acetaldehyde + L-glycine  (cytoplasm)
   Genes: GLY1 [YEL046C]
   Evidence: PMID 9151955

8. glycine hydroxymethyltransferase (r_0502), EC 2.1.2.1
   L-serine + THF <-> 5,10-methylenetetrahydrofolate + H2O + L-glycine  (cytoplasm)
   Genes: SHM2 [YLR058C]
   Evidence: PMID 8852837
   Note: alternative MetaNetX ID MNXR124474 (PR #220)

9. homoserine dehydrogenase (NADP) (r_0547), EC 1.1.1.3
   H+ + L-aspartate 4-semialdehyde + NADPH -> L-homoserine + NADP(+)  (cytoplasm)
   Genes: HOM6 [YJR139C]
   Evidence: PMID 8500624

10. L-allo-threonine dehydrogenase (r_0676), EC 1.1.1.381
   L-allothreonine + NADP(+) <-> H+ + L-2-amino-3-oxobutanoate + NADPH  (cytoplasm)
   Genes: ORA1 [YMR226C]
   Evidence: PMID 12535615

11. glycine C-acetyltransferase (r_0500)
   CoA + L-2-amino-3-oxobutanoate -> acetyl-CoA + L-glycine  (cytoplasm)
   Evidence: PMID 3086094

12. L-2-amino-3-oxobutanoate decarboxylation (spontaneous) (r_1872)
   H+ + L-2-amino-3-oxobutanoate -> aminoacetone + CO2  (cytoplasm)

13. Aminoacetone:oxygen oxidoreductase(deaminating)(flavin-containing) (r_0200)
   aminoacetone + H2O + oxygen -> ammonium + hydrogen peroxide + methylglyoxal  (cytoplasm)
   Evidence: PMID 3086094

14. L-serine dehydrogenase (r_0690), EC 1.1.1.381
   L-serine + NADP(+) -> H+ + L-alpha-formylglycine + NADPH  (cytoplasm)
   Genes: ORA1 [YMR226C]
   Evidence: PMID 12535615

15. glycine hydroxymethyltransferase (r_0503), EC 2.1.2.1
   L-serine + THF <-> 5,10-methylenetetrahydrofolate + H2O + L-glycine  (mitochondrion)
   Genes: SHM1 [YBR263W]
   Evidence: PMID 22672422, 8852837
   Note: alternative MetaNetX ID MNXR124474 (PR #220)

16. glycine cleavage system (r_0501), EC 1.4.4.2, 1.8.1.4, 2.1.2.10
   L-glycine + NAD + THF -> 5,10-methylenetetrahydrofolate + ammonium + CO2 + NADH  (mitochondrion)
   Genes: GCV3 [YAL044C] and GCV1 [YDR019C] and LPD1 [YFL018C] and GCV2 [YMR189W]

17. glycine-cleavage complex (lipoamide) (r_0504), EC 1.4.4.2, 1.8.1.4, 2.1.2.10
   H+ + L-glycine + lipoamide -> CO2 + S(8)-aminomethyldihydrolipoamide  (mitochondrion)
   Genes: GCV3 [YAL044C] and GCV1 [YDR019C] and LPD1 [YFL018C] and GCV2 [YMR189W]

18. glycine-cleavage system (lipoamide) (r_0509), EC 1.4.4.2, 1.8.1.4, 2.1.2.10
   S(8)-aminomethyldihydrolipoamide + THF -> 5,10-methylenetetrahydrofolate + ammonium + dihydrolipoamide  (mitochondrion)
   Genes: GCV3 [YAL044C] and GCV1 [YDR019C] and LPD1 [YFL018C] and GCV2 [YMR189W]

19. glycine-cleavage complex (lipoamide) (r_0505), EC 1.2.4.2, 1.4.4.2, 1.8.1.4, 2.1.2.10, 2.3.1.61
   dihydrolipoamide + NAD -> H+ + lipoamide + NADH  (mitochondrion)
   Genes: (GCV3 [YAL044C] and GCV1 [YDR019C] and LPD1 [YFL018C] and GCV2 [YMR189W]) or (KGD2 [YDR148C] and LPD1 [YFL018C] and KGD1 [YIL125W])

20. glycine-cleavage complex (lipoylprotein) (r_0506), EC 1.4.4.2, 1.8.1.4, 2.1.2.10
   L-glycine + lipoylprotein -> CO2 + S(8)-aminomethyldihydrolipoylprotein  (mitochondrion)
   Genes: GCV3 [YAL044C] and GCV1 [YDR019C] and LPD1 [YFL018C] and GCV2 [YMR189W]
   Note: model.S(606,395) curated (PR #222)

21. glycine-cleavage complex (lipoylprotein) (r_0507), EC 1.4.4.2, 1.8.1.4, 2.1.2.10
   H+ + S(8)-aminomethyldihydrolipoylprotein + THF -> 5,10-methylenetetrahydrofolate + ammonium + dihydrolipoylprotein  (mitochondrion)
   Genes: GCV3 [YAL044C] and GCV1 [YDR019C] and LPD1 [YFL018C] and GCV2 [YMR189W]
   Note: MetaNetX ID curated (PR #220) | KEGG ID curated (PR #220) | model.S(606,396) curated (PR #222)

22. glycine-cleavage complex (lipoylprotein) (r_0508), EC 1.4.4.2, 1.8.1.4, 2.1.2.10
   dihydrolipoylprotein + NAD -> H+ + lipoylprotein + NADH  (mitochondrion)
   Genes: GCV3 [YAL044C] and GCV1 [YDR019C] and LPD1 [YFL018C] and GCV2 [YMR189W]

23. L-allo-threonine aldolase (r_0675), EC 4.1.2.48
   L-allothreonine -> acetaldehyde + L-glycine  (cytoplasm)
   Genes: GLY1 [YEL046C]
   Evidence: PMID 9151955

24. L-threonine deaminase (r_0693), EC 4.3.1.19
   L-threonine -> 2-oxobutanoate + ammonium  (mitochondrion)
   Genes: ILV1 [YER086W]
   Evidence: PMID 3289762

25. phosphoglycerate dehydrogenase (r_0891), EC 1.1.1.399, 1.1.1.95
   3-phosphonato-D-glycerate(3-) + NAD -> 3-phospho-hydroxypyruvate + H+ + NADH  (cytoplasm)
   Genes: SER3 [YER081W] or SER33 [YIL074C]
   Evidence: PMID 12525494

26. phosphoserine transaminase (r_0918), EC 2.6.1.52
   3-phospho-hydroxypyruvate + L-glutamate -> 2-oxoglutarate + 3-phospho-serine  (cytoplasm)
   Genes: SER1 [YOR184W]
   Evidence: PMID 8017107

27. phosphoglycerate dehydrogenase (r_4570), EC 1.1.1.95
   NAD + 2-hydroxyglutarate <-> 2-oxoglutarate + H+ + NADH  (cytoplasm)
   Genes: SER33 [YIL074C] or SER3 [YER081W]
   Note: metabolites observed in metabolomics data (PR #156)

28. phosphoserine phosphatase (L-serine) (r_0917), EC 3.1.3.3
   3-phospho-serine + H2O -> L-serine + phosphate  (cytoplasm)
   Genes: SER2 [YGR208W]
   Evidence: PMID 1326413

29. cystathionine beta-synthase (r_0309), EC 4.2.1.22
   L-homocysteine + L-serine -> H2O + L-cystathionine  (cytoplasm)
   Genes: CYS4 [YGR155W]
   Evidence: PMID 10766767

30. L-serine deaminase (r_0689), EC 4.3.1.17, 4.3.1.19
   L-serine -> ammonium + pyruvate  (cytoplasm)
   Genes: CHA1 [YCL064C]
   Evidence: PMID 2194168

31. acid phosphatase / phosphotransferase (r_4344), EC 3.1.3.-
   H2O + O-phospho-L-threonine -> L-threonine + phosphate  (cytoplasm)
   Note: added after the Biolog update (PR #149); rhea:30579;O-phospho-L-threonine_P Source

32. D-O-Phosphoserine phosphohydrolase (r_4407), EC 3.1.3.3
   H2O + O-phosphonatooxy-D-serine(2-) <-> phosphate + D-Serine  (cytoplasm)
   Note: added after the Biolog update (PR #149); rhea:24873;O-phosphonatooxy-D-serine(2-)_P Source

33. D-serine ammonia-lyase (r_4248), EC 4.3.1.18
   D-Serine -> ammonium + pyruvate  (cytoplasm)
   Genes: DSD1 [YGL196W]
   Note: added after new annotation (PR #142) | rxnDirection curated (PR #227)